DF (cumbof/muODE): cis-genanyl-CoA degradation
Organism: an organism or community that the file does not name
3 reactions.

1. Acetate:CoA ligase (AMP-forming), EC 6.2.1.1
   ATP + CoA + Acetate -> PPi + H+ + AMP + Acetyl-CoA  (cytosol)

2. ATP:acetate adenylyltransferase, EC 6.2.1.1
   ATP + Acetate -> PPi + Acetyl adenylate  (cytosol)

3. acetyl adenylate:CoA acetyltransferase, EC 6.2.1.1
   CoA + Acetyl adenylate -> H+ + AMP + Acetyl-CoA  (cytosol)